905011.0 (lanl/friendlyNets): Arginine and proline metabolism
Organism: uncultured Anaerotruncus sp.
12 reactions and 11 genes.
The model file names no subsystems; reactions are grouped by the subsystem or pathway that their identifiers have in BiGG, VMH, KEGG or MetaCyc, so a group may be only a fragment of its pathway.

1. ATP:L-glutamate 5-phosphotransferase (rxn00179_c0), EC 2.7.2.11
   L-Glutamate + ATP => L-Glutamyl 5-phosphate + ADP  (cytosol)
   Genes: SCJ81153.1

2. L-glutamate-5-semialdehyde:NADP+ 5-oxidoreductase (phosphorylating) (rxn02373_c0), EC 1.2.1.41
   NADPH + H+ + L-Glutamyl 5-phosphate => L-Glutamate5-semialdehyde + NADP + Phosphate  (cytosol)
   Genes: SCJ81166.1

3. L-glutamate 5-semialdehyde dehydratase (spontaneous) (rxn02374_c0)
   L-Glutamate5-semialdehyde => H2O + H+ + 1-Pyrroline-5-carboxylate  (cytosol)

4. L-Proline:NADP+ 5-oxidoreductase (rxn00931_c0), EC 1.5.1.2
   NADP + L-Proline <=> 1-Pyrroline-5-carboxylate + NADPH + 2 H+  (cytosol)
   Genes: SCJ46590.1

5. L-Proline:NAD+ 5-oxidoreductase (rxn00929_c0), EC 1.5.1.2
   NAD + L-Proline <=> NADH + 2 H+ + 1-Pyrroline-5-carboxylate  (cytosol)
   Genes: SCJ46590.1

6. Acetyl-CoA:L-glutamate N-acetyltransferase (rxn00192_c0), EC 2.3.1.1
   Acetyl-CoA + L-Glutamate => N-Acetyl-L-glutamate + CoA + H+  (cytosol)
   Genes: SCJ60278.1 or SCJ90863.1 or SCJ44999.1 or SCJ86557.1

7. Creatinine iminohydrolase (rxn02090_c0), EC 3.5.4.1, 3.5.4.21
   Creatinine + H2O + H+ <=> N-Methylhydantoin + NH3  (cytosol)
   Genes: SCJ36434.1

8. N2-Acetyl-L-ornithine amidohydrolase (rxn00469_c0), EC 3.5.1.14, 3.5.1.16
   N-Acetylornithine + H2O <=> Acetate + Ornithine  (cytosol)
   Genes: SCJ71583.1

9. N-acetyl-L-citrulline amidohydrolase (rxn15972_c0), EC 3.5.1.16
   N-Acetyl-L-citrulline + H2O <=> Citrulline + Acetate  (cytosol)
   Genes: SCJ71583.1

10. L-ornithine ammonia-lyase (cyclizing; L-proline-forming) (rxn00471_c0), EC 4.3.1.12
   Ornithine => NH3 + L-Proline  (cytosol)
   Genes: SCJ79265.1

11. 4-Aminobutyraldehyde:NAD+ oxidoreductase (rxn01459_c0), EC 1.2.1.3
   4-Aminobutanal + H2O + NADP => GABA + NADPH + 2 H+  (cytosol)
   Genes: SCJ74953.1

12. 4-aminobutanal:NAD+ 1-oxidoreductase (rxn01851_c0), EC 1.2.1.-, 1.2.1.19, 1.2.1.3
   H2O + NAD + 4-Aminobutanal => NADH + 2 H+ + GABA  (cytosol)
   Genes: SCJ74953.1

Genes: SCJ81153.1, SCJ60278.1, SCJ90863.1, SCJ44999.1, SCJ86557.1, SCJ36434.1, SCJ79265.1, SCJ46590.1, SCJ71583.1, SCJ74953.1, SCJ81166.1